Path2Models BMID000000142324: Carbon fixation pathways in prokaryotes
Organism: Borrelia garinii BgVir
6 reactions and 5 genes.
The model assigns no subsystems; reactions are grouped by the KEGG pathway of their KEGG reaction, so a group may be only a fragment of its pathway. Arrows are two-way because the pipeline did not curate directions.

1. Acetyl-CoA:acetyl-CoA C-acetyltransferase, EC 2.3.1.16, 2.3.1.9
   CoA + acetoacetyl-CoA(4-) <=> 2 acetyl-CoA(4-)  (intracellular)
   Genes: KK9_RS00530
   KEGG R00238

2. acetyl-CoA:phosphate acetyltransferase, EC 2.3.1.8
   CoA + acetyl phosphate(2-) <=> acetyl-CoA(4-) + phosphate  (intracellular)
   Genes: pta
   KEGG R00230

3. ATP:acetate phosphotransferase, EC 2.7.2.1, 2.7.2.15
   acetyl phosphate(2-) + ADP <=> acetate + ATP  (intracellular)
   Genes: KK9_RS03100
   KEGG R00315

4. 5,10-methylenetetrahydrofolate:NADP+ oxidoreductase, EC 1.5.1.5
   (6R)-5,10-methylenetetrahydrofolate + NADP(+) <=> (6R)-5,10-methenyltetrahydrofolate + NADPH  (intracellular)
   Genes: KK9_RS00130
   KEGG R01220

5. 5,10-Methenyltetrahydrofolate 5-hydrolase (decyclizing), EC 3.5.4.9, 6.3.4.3
   H2O + (6R)-5,10-methenyltetrahydrofolate <=> H(+) + 10-formyltetrahydrofolate(2-)  (intracellular)
   Genes: KK9_RS00130
   KEGG R01655

6. ATP:pyruvate,water phosphotransferase, EC 2.7.9.2
   H2O + pyruvate + ATP <=> 2 H(+) + AMP + phosphoenolpyruvate + phosphate  (intracellular)
   Genes: pyk
   KEGG R00199